One subsystem of AGORA2 Bacillus cereus HuB1 1, a genome-scale metabolic model of Bacillus cereus HuB1 1, version 2.01: 8 reactions and 19 genes.

- 4-hydroxybenzoate + H+ <=> CO2 + Phenol in the cytosol. 4 hydroxybenzoate carboxy lyase phenol forming, encoded by WP_001255005.1 or IGE_RS06955.
- Aryl dialkyl phosphate + H2O <=> Dialkyl phosphate + H+ + Phenol in the cytosol. Aryl dialkyl phosphate hydrolase, encoded by WP_000687381.1 or IGE_RS21325.
- 4-nitrophenyl phosphate(2-) + H2O => H+ + phosphate + 4-Hydroxynitrobenzene, p-Nitrophenol in the cytosol. 4-Nitrophenyl phosphate phosphohydrolase (EC 3.1.3.1, 3.1.3.2, 3.1.3.41), encoded by WP_000418941.1 or WP_000880691.1 or WP_000714909.1 or WP_000434876.1 or WP_000248720.1 or WP_000435017.1 or IGE_RS06915 or IGE_RS13325 or WP_000347517.1 or WP_000454754.1 or WP_002094112.1.
- 4-Aminobenzoate + 2 H+ + NADPH + O2 => 4-Aminophenol + CO2 + H2O + NADP+ in the cytosol. 4-aminobenzoate,NADPH:oxygen oxidoreductase (1-hydroxylating, decarboxylating), encoded by IGE_RS15605.
- 4-Aminobenzoate + 2 H+ + NADH + O2 => 4-Aminophenol + CO2 + H2O + NAD+ in the cytosol. 4-aminobenzoate,NADH:oxygen oxidoreductase (1-hydroxylating, decarboxylating), encoded by IGE_RS15605.
- Benzamide + H2O => benzoate + Ammonium in the cytosol. Acylamide aminohydrolase (EC 3.5.1.4), encoded by IGE_RS08455.
- Digallate + H2O <=> 2 Gallate + H+ in the cytosol. Digallate acylhydrolase, encoded by WP_000594880.1.
- H2O + (R)-Mandelamide <=> Ammonium + (R)-Mandelate in the cytosol. mandelamide hydrolase, encoded by WP_000858069.1.

Subsystem: Aminobenzoate degradation